Ethylbenzene degradation in Klebsiella pneumoniae subsp. pneumoniae (strain HS11286)
Subsystem of Path2Models BMID000000141062, a genome-scale metabolic model of Klebsiella pneumoniae subsp. pneumoniae (strain HS11286). It holds 2 reactions and 4 genes.
The model assigns no subsystems; reactions are grouped by the KEGG pathway of their KEGG reaction, so a group may be only a fragment of its pathway. Arrows are two-way because the pipeline did not curate directions.

1. R05506 (MNXR59866_i), EC 2.3.1.-, 2.3.1.16
   CoA + 3-oxo-3-phenylpropionyl-CoA <=> acetyl-CoA(4-) + benzoyl-CoA  (intracellular)
   Genes: KPHS_01850 or KPHS_37930

2. R05440 (MNXR16109_i), EC 1.14.12.-
   H(+) + NADH(2-) + ethylbenzene + dioxygen <=> cis-1,2-dihydro-3-ethylcatechol + NAD(+)  (intracellular)
   Genes: KPHS_44330 or KPHS_44390